One subsystem of Pseudomonas_fluorescens_PfO-1_SEED_model (yw595/SEED), a genome-scale metabolic model of Pseudomonas fluorescens: 19 reactions and 16 genes.

1. 2-Amino-4-hydroxy-6-(D-erythro-1,2,3-trihydroxypropyl)-7,8-, EC 4.1.2.25
   Dihydroneopterin <=> Glycolaldehyde + 6-hydroxymethyl dihydropterin  (cytosol)
   Genes: peg.4268

2. ATP:2-amino-4-hydroxy-6-hydroxymethyl-7,8-dihydropteridine, EC 2.7.6.3
   ATP + 6-hydroxymethyl dihydropterin <=> AMP + 2-Amino-4-hydroxy-6-hydroxymethyl-7-8-dihydropteridinediphosphate  (cytosol)
   Genes: (peg.4267) or (peg.4740)

3. 2-Amino-4-hydroxy-6-hydroxymethyl-7,8-dihydropteridine-, EC 2.5.1.15
   ABEE + 2-Amino-4-hydroxy-6-hydroxymethyl-7-8-dihydropteridinediphosphate => PPi + Dihydropteroate  (cytosol)
   Genes: peg.830

4. 2-Amino-4-hydroxy-6-hydroxymethyl-7,8-dihydropteridine:4-, EC 2.5.1.15
   ABEE + 6-hydroxymethyl dihydropterin <=> H2O + Dihydropteroate  (cytosol)
   Genes: peg.830

5. 7,8-dihydropteroate:L-glutamate ligase (ADP-forming), EC 6.3.2.17
   ATP + L-Glutamate + Dihydropteroate => ADP + Phosphate + H+ + Dihydrofolate  (cytosol)
   Genes: peg.2218

6. 5,6,7,8-Tetrahydrofolate:NADP+ oxidoreductase, EC 1.5.1.3
   NADP + Tetrahydrofolate <=> NADPH + H+ + Dihydrofolate  (cytosol)
   Genes: (peg.5170) or (peg.949)

7. Dihydrofolate:NADP+ oxidoreductase, EC 1.5.1.3
   NADP + Dihydrofolate <=> NADPH + H+ + Folate  (cytosol)
   Genes: (peg.5170) or (peg.949)

8. 2'-Deoxyguanosine 5'-triphosphate pyrophosphohydrolase, EC 3.6.1.19
   H2O + dGTP => PPi + dGMP  (cytosol)
   Genes: peg.4474

9. 5,10-Methylenetetrahydrofolate:glycine hydroxymethyltransferase, EC 2.1.2.1
   H2O + Glycine + 5-10-Methylenetetrahydrofolate <=> L-Serine + Tetrahydrofolate  (cytosol)
   Genes: (peg.1322) or (peg.4550) or (peg.4963)

10. Tetrahydrofolate:L-glutamate gamma-ligase (ADP-forming), EC 6.3.2.17
   ATP + L-Glutamate + Tetrahydrofolate => ADP + Phosphate + H+ + THF-L-glutamate  (cytosol)
   Genes: peg.2218

11. XTP pyrophosphohydrolase, EC 3.6.1.19
   H2O + XTP => PPi + XMP  (cytosol)
   Genes: peg.4474

12. 5,10-methylenetetrahydrofolate:NADP+ oxidoreductase, EC 1.5.1.5
   NADP + 5-10-Methylenetetrahydrofolate <=> NADPH + 5-10-Methenyltetrahydrofolate  (cytosol)
   Genes: peg.3038

13. chorismate:L-glutamine aminotransferase, EC 2.6.1.85
   L-Glutamine + Chorismate <=> L-Glutamate + ADC  (cytosol)
   Genes: (peg.1860) or (peg.4172)

14. 4-amino-4-deoxychorismate pyruvate-lyase, EC 4.1.3.38
   ADC => Pyruvate + H+ + ABEE  (cytosol)
   Genes: peg.4412

15. 2'-Deoxyinosine-5'-triphosphate pyrophosphohydrolase, EC 3.6.1.19
   H2O + dITP => PPi + dIMP  (cytosol)
   Genes: peg.4474

16. Uridine triphosphate pyrophosphohydrolase, EC 3.6.1.8
   H2O + UTP => PPi + UMP  (cytosol)
   Genes: peg.4474

17. dUTP nucleotidohydrolase, EC 3.6.1.23
   H2O + dUTP => PPi + dUMP  (cytosol)
   Genes: (peg.4199) or (peg.4474)

18. Guanosine 5'-triphosphate pyrophosphohydrolase, EC 3.6.1.8
   H2O + GTP => PPi + GMP  (cytosol)
   Genes: peg.4474

19. Inosine 5'-triphosphate pyrophosphohydrolase, EC 3.6.1.8
   H2O + ITP => PPi + IMP  (cytosol)
   Genes: peg.4474

Subsystem: Folate Biosynthesis